Cell wall biosynthesis in Staphylococcus aureus M0240
Subsystem of AGORA2 Staphylococcus aureus M0240, a genome-scale metabolic model of Staphylococcus aureus M0240, version 2.01. It holds 74 reactions and 32 genes.

1. CDP-glycerol polyglycerophosphate glycerophosphotransferase
   N-Acetyl-beta-D-mannosaminyl-1,4-N-acetyl-D- glucosaminyldiphosphoundecaprenol + 45 CDPglycerol ⇌ 45 CMP + 45 proton + Prenol-45n teichoic acid  (cytosol)
   Genes: B956_RS10430 and unknown gene

2. D-alanine-polyphosphoribitol ligase
   45 D-alanine + 45 ATP + Prenol-45n teichoic acid → 45 AMP + 45 Water + 45 Diphosphate + Prenol-45n teichoic acid-alanine substituted  (cytosol)
   Genes: B956_RS11940 and B956_RS11925 and B956_RS11935 and B956_RS11930

3. Teichoic acid D-alanine substituted export
   Peptidoglycan polymer (n-1 subunits) + Prenol-45n teichoic acid-alanine substituted ⇌ glycerol teichoic acid (n=45), linked, D-ala substituted + Undecaprenyl phosphate  (cytosol)
   Genes: (B956_RS10425 or B956_RS16810) and (B956_RS10420 or B956_RS16815)

4. UDP-N-acetylglucosamine:undecaprenylphosphate N-acetylglucosamine -1-phosphate transferase, EC 2.7.8.33
   UDP-N-acetyl-alpha-D-glucosamine(2-) + Undecaprenyl phosphate → UMP + Undecaprenyl diphospho N-acetyl-glucosamine  (cytosol)
   Genes: B956_RS10960

5. Minor teichoic acid synthesis (n=30)
   Water + 30 UDP-N-acetyl-D-galactosamine(2-) + 30 UDPglucose ⇌ minor teichoic acid (acetylgalactosamine glucose phosphate, n=30) + 30 UDP + 30 UMP  (cytosol)

6. teichuronic acid n=45 unlinked GalNAc-GlcA repeated
   45 UDP-N-acetyl-D-galactosamine(2-) + 45 UDP-D-glucuronate ⇌ 45 proton + teichuronic acid (GlcA + GalNac, 45 repeating unit) + 45 UDP + 45 UMP  (cytosol)
   Genes: unknown gene and B956_RS07980 and unknown genes

7. phospho-N-acetylmuramoyl-pentapeptide-transferase (gamma-glutamate), EC 2.7.8.13
   UDP-N-acetylmuramoyl-L-alanyl-gamma-D-glutamyl-L-lysyl-D-alanyl-D-alanine + Undecaprenyl phosphate → Undecaprenyl-diphospho-N-acetylmuramoyl-L-alanyl-gamma-D-glutamyl-L-lysyl-D-alanyl-D-alanine + UMP  (cytosol)
   Genes: B956_RS13245

8. UDP-N-acetylglucosamine-N-acetylmuramyl-(pentapeptide)pyrophosphoryl-undecaprenol N-acetylglucosamine transferase, EC 2.4.1.227
   Undecaprenyl-diphospho-N-acetylmuramoyl-L-alanyl-gamma-D-glutamyl-L-lysyl-D-alanyl-D-alanine + UDP-N-acetyl-alpha-D-glucosamine(2-) → proton + Undecaprenyl-diphospho-N-acetylmuramoyl-(N-acetylglucosamine)-L-alanyl-gamma-D-glutamyl-L-lysyl-D-alanyl-D-alanine + UDP  (cytosol)
   Genes: B956_RS14415

9. glutamine synthetase (uaaGgla), EC 6.3.1.2
   ATP + Ammonium + Undecaprenyl-diphospho-N-acetylmuramoyl-(N-acetylglucosamine)-L-alanyl-gamma-D-glutamyl-L-lysyl-D-alanyl-D-alanine → ADP + proton + hydrogenphosphate + Undecaprenyl-diphospho-N-acetylmuramoyl-(N-acetylglucosamine)-L-alanyl-D-isoglutaminyl-L-lysyl-D-alanyl-D-alanine  (cytosol)
   Genes: B956_RS13875

10. phospho-N-acetylmuramoyl-pentapeptide-transferase (meso-2,6-diaminopimelate), EC 2.7.8.13
   Undecaprenyl phosphate + UDP-N-acetylmuramoyl-L-alanyl-D-glutamyl-meso-2,6-diaminopimeloyl-D-alanyl-D-alanine → Undecaprenyl-diphospho-N-acetylmuramoyl-L-alanyl-D-glutamyl-meso-2,6-diaminopimeloyl-D-alanyl-D-alanine + UMP  (cytosol)
   Genes: B956_RS13245

11. UDP-N-acetylglucosamine-N-acetylmuramyl-(pentapeptide)pyrophosphoryl-undecaprenol N-acetylglucosamine transferase, EC 2.4.1.227
   UDP-N-acetyl-alpha-D-glucosamine(2-) + Undecaprenyl-diphospho-N-acetylmuramoyl-L-alanyl-D-glutamyl-meso-2,6-diaminopimeloyl-D-alanyl-D-alanine → proton + Undecaprenyl-diphospho-N-acetylmuramoyl-(N-acetylglucosamine)-L-ala-D-glu-meso-2,6-diaminopimeloyl-D-ala-D-ala + UDP  (cytosol)
   Genes: B956_RS14415

12. glutamine synthetase (uaagmda), EC 6.3.1.2
   ATP + Ammonium + Undecaprenyl-diphospho-N-acetylmuramoyl-(N-acetylglucosamine)-L-ala-D-glu-meso-2,6-diaminopimeloyl-D-ala-D-ala → ADP + proton + hydrogenphosphate + Undecaprenyl-diphospho-N-acetylmuramoyl-(N-acetylglucosamine)-L-alanyl-D-glutaminyl-meso-2,6-diaminopimeloyl-D-alanyl-D-alanine  (cytosol)
   Genes: B956_RS13875

13. Peptidoglycan subunit synthesis
   Peptidoglycan polymer (n-1 subunits) + proton + Undecaprenyl-diphospho-N-acetylmuramoyl-(N-acetylglucosamine)-L-ala-D-glu-meso-2,6-diaminopimeloyl-D-ala-D-ala → Peptidoglycan polymer (n subunits) + Carbon dioxide + Undecaprenyl diphosphate  (cytosol)
   Genes: B956_RS14565 or B956_RS15950

14. undecaprenyl-diphosphatase, EC 3.6.1.27
   Water + Undecaprenyl diphosphate → proton + hydrogenphosphate + Undecaprenyl phosphate  (cytosol)
   Genes: B956_RS10645

15. Teichoic acid glucose substituted export
   Peptidoglycan polymer (n-1 subunits) + Prenol-45n teichoic acid-glucose substituted ⇌ glycerol teichoic acid (n=45), linked, glucose substituted + Undecaprenyl phosphate  (cytosol)
   Genes: (B956_RS16810 or B956_RS10425) and (B956_RS10420 or B956_RS16815)

16. Teichoic acid unsubstituted export
   Peptidoglycan polymer (n-1 subunits) + Prenol-45n teichoic acid ⇌ glycerol teichoic acid (n=45), linked, unsubstituted + Undecaprenyl phosphate  (cytosol)
   Genes: (B956_RS10425 or B956_RS16810) and (B956_RS16815 or B956_RS10420)

17. Polyglycerol-phosphate alpha-glucosyltransferase
   Prenol-45n teichoic acid + 45 UDPglucose ⇌ 45 proton + Prenol-45n teichoic acid-glucose substituted + 45 UDP  (cytosol)
   Genes: B956_RS18100 or B956_RS10065 or B956_RS10070

18. glucosamine-1-phosphate N-acetyltransferase, EC 2.3.1.157
   Acetyl-CoA + D-Glucosamine 1-phosphate → N-Acetyl-D-glucosamine 1-phosphate + Coenzyme A + proton  (cytosol)
   Genes: 1224923.3.370_5_4.peg

19. glutamine synthetase (uaaAgld), EC 6.3.1.2
   ATP + Ammonium + Undecaprenyl-diphospho-N-acetylmuramoyl-(N-acetylglucosamine)-L-alanyl-D-glutamyl-L-lysyl-D-alanyl-D-alanine → ADP + proton + hydrogenphosphate + Undecaprenyl-diphospho-N-acetylmuramoyl-(N-acetylglucosamine)-L-alanyl-D-glutaminyl-L-lysyl-D-alanyl-D-alanine  (cytosol)
   Genes: B956_RS13875

20. Hexadecanoyl(palmitoyl)-glycerol-3-phosphate O-acyltransferase
   Glycerol 3-phosphate + fa6coa,Iso-C16:0 CoA Isohexadecanoyl-CoA ⇌ 1-hexadecanoyl-sn-glycerol 3-phosphate + Coenzyme A  (cytosol)
   Genes: B956_RS13475 and B956_RS14100

21. isoheptadecanoyl-UDP-glucosyltransferase (monoglucosyl)
   1,2-Diisoheptadecanoyl-sn-glycerol + UDPglucose ⇌ proton + Monoglucosyl-1,2 diisoheptadecanoylglycerol + UDP  (cytosol)
   Genes: B956_RS12340

22. isoheptadecanoyl-UDP-glucosyltransferase (diglucosyl)
   Monoglucosyl-1,2 diisoheptadecanoylglycerol + UDPglucose ⇌ Diglucosyl-1,2 diisoheptadecanoylglycerol + proton + UDP  (cytosol)
   Genes: B956_RS12340

23. isoheptadecanoyl-lipoteichoic acid synthesis (n=24), linked, unsubstituted, EC 2.7.8.12
   24 CDPglycerol + Diglucosyl-1,2 diisoheptadecanoylglycerol ⇌ 24 CMP + 24 proton + Isoheptadecanoyllipoteichoic acid (n=24), linked, unsubstituted  (cytosol)

24. Isoheptadecanoyl-lipoteichoic acid synthesis n=24 linked glucose substituted
   Isoheptadecanoyllipoteichoic acid (n=24), linked, unsubstituted + 24 UDPglucose ⇌ 24 proton + Isoheptadecanoyllipoteichoic acid (n=24), linked, glucose substituted + 24 UDP  (cytosol)
   Genes: B956_RS10070 or B956_RS10065 or B956_RS18100

25. Isoheptadecanoyl-lipoteichoic acid synthesis n=24 unlinked D-alanine substituted
   24 D-alanine + 24 ATP + Isoheptadecanoyllipoteichoic acid (n=24), linked, unsubstituted → 24 AMP + 24 Water + Isoheptadecanoyllipoteichoic acid (n=24), linked, D-alanine substituted + 24 Diphosphate  (cytosol)
   Genes: B956_RS11940

26. isoheptadecanoyl-lipoteichoic acid synthesis (n=24), linked, N-acetylglucosamine substituted, EC 2.7.8.-
   Isoheptadecanoyllipoteichoic acid (n=24), linked, unsubstituted + 24 UDP-N-acetyl-alpha-D-glucosamine(2-) ⇌ 24 proton + Isoheptadecanoyllipoteichoic acid (n=24), linked, N-acetyl-D-glucosamine + 24 UDP  (cytosol)
   Genes: B956_RS10960

27. isopentadecanoyl-UDP-glucosyltransferase (monoglucosyl)
   1,2-Diisopentadecanoyl-sn-glycerol + UDPglucose ⇌ proton + Monoglucosyl-1,2 diisopentadecanoylglycerol + UDP  (cytosol)
   Genes: B956_RS12340

28. isopentadecanoyl-UDP-glucosyltransferase (diglucosyl)
   Monoglucosyl-1,2 diisopentadecanoylglycerol + UDPglucose ⇌ Diglucosyl-1,2 diisopentadecanoylglycerol + proton + UDP  (cytosol)
   Genes: B956_RS12340

29. isotetradecanoyl-UDP-glucosyltransferase (monoglucosyl)
   1,2-Diisotetradecanoyl-sn-glycerol + UDPglucose ⇌ proton + Monoglucosyl-1,2 diisotetradecanoylglycerol + UDP  (cytosol)
   Genes: B956_RS12340

30. isotetradecanoyl-UDP-glucosyltransferase (diglucosyl)
   Monoglucosyl-1,2 diisotetradecanoylglycerol + UDPglucose ⇌ Diglucosyl-1,2 diisotetradecanoylglycerol + proton + UDP  (cytosol)
   Genes: B956_RS12340

31. isohexadecanoyl-UDP-glucosyltransferase (monoglucosyl)
   1,2-Diisohexadecanoyl-sn-glycerol + UDPglucose ⇌ proton + Monoglucosyl-1,2 diisohexadecanoylglycerol + UDP  (cytosol)
   Genes: B956_RS12340

32. isohexadecanoyl-UDP-glucosyltransferase (diglucosyl)
   Monoglucosyl-1,2 diisohexadecanoylglycerol + UDPglucose ⇌ Diglucosyl-1,2 diisohexadecanoylglycerol + proton + UDP  (cytosol)
   Genes: B956_RS12340

33. Myristoyl-UDP-glucosyltransferase monoglucosyl
   1,2-Diacyl-sn-glycerol (ditetradecanoyl, n-C14:0) + UDPglucose ⇌ proton + Monoglucosyl-1,2 dimyristoylglycerol + UDP  (cytosol)
   Genes: B956_RS12340

34. Myristoyl-UDP-glucosyltransferase diglucosyl
   Monoglucosyl-1,2 dimyristoylglycerol + UDPglucose ⇌ Diglucosyl-1,2 dimyristoylglycerol + proton + UDP  (cytosol)
   Genes: B956_RS12340

35. phosphoglucosamine mutase, EC 5.4.2.10
   D-Glucosamine 1-phosphate ⇌ D-Glucosamine 6-phosphate  (cytosol)
   Genes: 1224923.3.2037_3.peg or 1224923.3.2364_3.peg

36. Palmitoyl-UDP-glucosyltransferase monoglucosyl
   1,2-Diacyl-sn-glycerol (dihexadecanoyl, n-C16:0) + UDPglucose ⇌ proton + Monoglucosyl-1,2 dipalmitoylglycerol + UDP  (cytosol)
   Genes: B956_RS12340

37. Palmitoyl-UDP-glucosyltransferase diglucosyl
   Monoglucosyl-1,2 dipalmitoylglycerol + UDPglucose ⇌ Diglucosyl-1,2 dipalmitoylglycerol + proton + UDP  (cytosol)
   Genes: B956_RS12340

38. Stearoyl-glycerol-3-phosphate O-acyltransferase
   Glycerol 3-phosphate + Stearoyl-CoA (n-C18:0CoA) → 1-octadecanoyl-sn-glycerol 3-phosphate + Coenzyme A  (cytosol)
   Genes: B956_RS14100 and B956_RS13475

39. Stearoyl-UDP-glucosyltransferase monoglucosyl
   1,2-Diacyl-sn-glycerol (dioctadecanoyl, n-C18:0) + UDPglucose → proton + Monoglucosyl-1,2 distearoylglycerol + UDP  (cytosol)
   Genes: B956_RS12340

40. Stearoyl-UDP-glucosyltransferase diglucosyl
   Monoglucosyl-1,2 distearoylglycerol + UDPglucose → Diglucosyl-1,2 distearoylglycerol + proton + UDP  (cytosol)
   Genes: B956_RS12340

41. stearoyl-lipoteichoic acid synthesis (n=24), linked, unsubstituted, EC 2.7.8.12
   24 CDPglycerol + Diglucosyl-1,2 distearoylglycerol ⇌ 24 CMP + 24 proton + Stearoyllipoteichoic acid (n=24), linked, unsubstituted  (cytosol)

42. Stearoyl-lipoteichoic acsd synthesis n=24 linked glucose substituted
   Stearoyllipoteichoic acid (n=24), linked, unsubstituted + 24 UDPglucose ⇌ 24 proton + Stearoyllipoteichoic acid (n=24), linked, glucose substituted + 24 UDP  (cytosol)
   Genes: B956_RS10070 or B956_RS18100 or B956_RS10065

43. Stearoyl-lipoteichoic acid synthesis n=24 unlinked D-alanine substituted
   24 D-alanine + 24 ATP + Stearoyllipoteichoic acid (n=24), linked, unsubstituted → 24 AMP + 24 Water + 24 Diphosphate + Stearoyllipoteichoic acid (n=24), linked, D-alanine substituted  (cytosol)
   Genes: B956_RS11940

44. stearoyl-lipoteichoic acid synthesis (n=24), linked, N-acetylglucosamine substituted, EC 2.7.8.-
   Stearoyllipoteichoic acid (n=24), linked, unsubstituted + 24 UDP-N-acetyl-alpha-D-glucosamine(2-) ⇌ 24 proton + Stearoyllipoteichoic acid (n=24), linked, N-acetyl-D-glucosamine + 24 UDP  (cytosol)
   Genes: B956_RS10960

45. Tetradecanoyl-CoA(myristoyl)-glycerol-3-phosphate O-acyltransferase
   Glycerol 3-phosphate + Tetradecanoyl-CoA (n-C14:0CoA) ⇌ 1-tetradecanoyl-sn-glycerol 3-phosphate + Coenzyme A  (cytosol)
   Genes: B956_RS14100 and B956_RS13475

46. anteisoheptadecanoyl-lipoteichoic acid synthesis (n=24), linked, unsubstituted, EC 2.7.8.12
   24 CDPglycerol + Diglucosyl-1,2 dianteisoheptadecanoylglycerol ⇌ Anteisoheptadecanoyllipoteichoic acid (n=24), linked, unsubstituted + 24 CMP + 24 proton  (cytosol)

47. Anteisoheptadecanoyl-lipoteichoic acid synthesis n=24 linked glucose substituted
   Anteisoheptadecanoyllipoteichoic acid (n=24), linked, unsubstituted + 24 UDPglucose ⇌ Anteisoheptadecanoyllipoteichoic acid (n=24), linked, glucose substituted + 24 proton + 24 UDP  (cytosol)
   Genes: B956_RS10070 or B956_RS18100 or B956_RS10065

48. Anteisoheptadecanoyl-lipoteichoic acid synthesis n=24 unlinked D-alanine substituted
   Anteisoheptadecanoyllipoteichoic acid (n=24), linked, unsubstituted + 24 D-alanine + 24 ATP → Anteisoheptadecanoyllipoteichoic acid (n=24), linked, D-alanine substituted + 24 AMP + 24 Water + 24 Diphosphate  (cytosol)
   Genes: B956_RS11940

49. anteisoheptadecanoyl-lipoteichoic acid synthesis (n=24), linked, N-acetylglucosamine substituted, EC 2.7.8.-
   Anteisoheptadecanoyllipoteichoic acid (n=24), linked, unsubstituted + 24 UDP-N-acetyl-alpha-D-glucosamine(2-) ⇌ Anteisoheptadecanoyllipoteichoic acid (n=24), linked, N-acetyl-D-glucosamine + 24 proton + 24 UDP  (cytosol)
   Genes: B956_RS10960

50. Myristoyl-lipoteichoic acid synthesis n=24 linked glucose substituted
   Myristoyllipoteichoic acid (n=24), linked, unsubstituted + 24 UDPglucose ⇌ 24 proton + Myristoyllipoteichoic acid (n=24), linked, glucose substituted + 24 UDP  (cytosol)
   Genes: B956_RS10070 or B956_RS10065 or B956_RS18100

51. Palmitoyl-lipoteichoic acid synthesis n=24 linked glucose substituted
   Palmitoyllipoteichoic acid (n=24), linked, unsubstituted + 24 UDPglucose ⇌ 24 proton + Palmitoyllipoteichoic acid (n=24), linked, glucose substituted + 24 UDP  (cytosol)
   Genes: B956_RS10070 or B956_RS18100 or B956_RS10065

52. Anteisopentadecanoyl-lipoteichoic acid synthesis n=24 linked glucose substituted
   Anteisopentadecanoyllipoteichoic acid (n=24), linked, unsubstituted + 24 UDPglucose ⇌ Anteisopentadecanoyllipoteichoic acid (n=24), linked, glucose substituted + 24 proton + 24 UDP  (cytosol)
   Genes: B956_RS10070 or B956_RS10065 or B956_RS18100

53. Isotetradecanoyl-lipoteichoic acid synthesis n=24 linked glucose substituted
   Isotetradecanoyllipoteichoic acid (n=24), linked, unsubstituted + 24 UDPglucose ⇌ 24 proton + Isotetradecanoyllipoteichoic acid (n=24), linked, glucose substituted + 24 UDP  (cytosol)
   Genes: B956_RS10070 or B956_RS10065 or B956_RS18100

54. Isopentadecanoyl-lipoteichoic acid synthesis n=24 linked glucose substituted
   Isopentadecanoyllipoteichoic acid (n=24), linked, unsubstituted + 24 UDPglucose ⇌ 24 proton + Isopentadecanoyllipoteichoic acid (n=24), linked, glucose substituted + 24 UDP  (cytosol)
   Genes: B956_RS10065 or B956_RS18100 or B956_RS10070

55. Isohexadecanoyl-lipoteichoic acid synthesis n=24 linked glucose substituted
   Isohexadecanoyllipoteichoic acid (n=24), linked, unsubstituted + 24 UDPglucose ⇌ 24 proton + Isohexadecanoyllipoteichoic acid (n=24), linked, glucose substituted + 24 UDP  (cytosol)
   Genes: B956_RS10070 or B956_RS10065 or B956_RS18100

56. Myristoyl-lipoteichoic acid synthesis n=24 unlinked D-alanine substituted
   24 D-alanine + 24 ATP + Myristoyllipoteichoic acid (n=24), linked, unsubstituted → 24 AMP + 24 Water + Myristoyllipoteichoic acid (n=24), linked, D-alanine substituted + 24 Diphosphate  (cytosol)
   Genes: B956_RS11940

57. Palmitoyl-lipoteichoic acid synthesis n=24 unlinked D-alanine substituted
   24 D-alanine + 24 ATP + Palmitoyllipoteichoic acid (n=24), linked, unsubstituted → 24 AMP + 24 Water + Palmitoyllipoteichoic acid (n=24), linked, D-alanine substituted + 24 Diphosphate  (cytosol)
   Genes: B956_RS11940

58. Anteisopentadecanoyl-lipoteichoic acid synthesis n=24 unlinked D-alanine substituted
   Anteisopentadecanoyllipoteichoic acid (n=24), linked, unsubstituted + 24 D-alanine + 24 ATP → Anteisopentadecanoyllipoteichoic acid (n=24), linked, D-alanine substituted + 24 AMP + 24 Water + 24 Diphosphate  (cytosol)
   Genes: B956_RS11940

59. Isotetradecanoyl-lipoteichoic acid synthesis n=24 unlinked D-alanine substituted
   24 D-alanine + 24 ATP + Isotetradecanoyllipoteichoic acid (n=24), linked, unsubstituted → 24 AMP + 24 Water + Isotetradecanoyllipoteichoic acid (n=24), linked, D-alanine substituted + 24 Diphosphate  (cytosol)
   Genes: B956_RS11940

60. Isopentadecanoyl-lipoteichoic acid synthesis n=24 unlinked D-alanine substituted
   24 D-alanine + 24 ATP + Isopentadecanoyllipoteichoic acid (n=24), linked, unsubstituted → 24 AMP + 24 Water + Isopentadecanoyllipoteichoic acid (n=24), linked, D-alanine substituted + 24 Diphosphate  (cytosol)
   Genes: B956_RS11940

61. Isohexadecanoyl-lipoteichoic acid synthesis n=24 unlinked D-alanine substituted
   24 D-alanine + 24 ATP + Isohexadecanoyllipoteichoic acid (n=24), linked, unsubstituted → 24 AMP + 24 Water + Isohexadecanoyllipoteichoic acid (n=24), linked, D-alanine substituted + 24 Diphosphate  (cytosol)
   Genes: B956_RS11940

62. myristoyl-lipoteichoic acid synthesis (n=24), linked, N-acetylglucosamine substituted, EC 2.7.8.-
   Myristoyllipoteichoic acid (n=24), linked, unsubstituted + 24 UDP-N-acetyl-alpha-D-glucosamine(2-) ⇌ 24 proton + Myristoyllipoteichoic acid (n=24), linked, N-acetyl-D-glucosamine + 24 UDP  (cytosol)
   Genes: B956_RS10960

63. palmitoyl-lipoteichoic acid synthesis (n=24), linked, N-acetylglucosamine substituted, EC 2.7.8.-
   Palmitoyllipoteichoic acid (n=24), linked, unsubstituted + 24 UDP-N-acetyl-alpha-D-glucosamine(2-) ⇌ 24 proton + Palmitoyllipoteichoic acid (n=24), linked, N-acetyl-D-glucosamine + 24 UDP  (cytosol)
   Genes: B956_RS10960

64. anteisopentadecanoyl-lipoteichoic acid synthesis (n=24), linked, N-acetylglucosamine substituted, EC 2.7.8.-
   Anteisopentadecanoyllipoteichoic acid (n=24), linked, unsubstituted + 24 UDP-N-acetyl-alpha-D-glucosamine(2-) ⇌ Anteisopentadecanoyllipoteichoic acid (n=24), linked, N-acetyl-D-glucosamine + 24 proton + 24 UDP  (cytosol)
   Genes: B956_RS10960

65. isotetradecanoyl-lipoteichoic acid synthesis (n=24), linked, N-acetylglucosamine substituted, EC 2.7.8.-
   Isotetradecanoyllipoteichoic acid (n=24), linked, unsubstituted + 24 UDP-N-acetyl-alpha-D-glucosamine(2-) ⇌ 24 proton + Isotetradecanoyllipoteichoic acid (n=24), linked, N-acetyl-D-glucosamine + 24 UDP  (cytosol)
   Genes: B956_RS10960

66. isopentadecanoyl-lipoteichoic acid synthesis (n=24), linked, N-acetylglucosamine substituted, EC 2.7.8.-
   Isopentadecanoyllipoteichoic acid (n=24), linked, unsubstituted + 24 UDP-N-acetyl-alpha-D-glucosamine(2-) ⇌ 24 proton + Isopentadecanoyllipoteichoic acid (n=24), linked, N-acetyl-D-glucosamine + 24 UDP  (cytosol)
   Genes: B956_RS10960

67. isohexadecanoyl-lipoteichoic acid synthesis (n=24), linked, N-acetylglucosamine substituted, EC 2.7.8.-
   Isohexadecanoyllipoteichoic acid (n=24), linked, unsubstituted + 24 UDP-N-acetyl-alpha-D-glucosamine(2-) ⇌ 24 proton + Isohexadecanoyllipoteichoic acid (n=24), linked, N-acetyl-D-glucosamine + 24 UDP  (cytosol)
   Genes: B956_RS10960

68. UDP-N-acetylenolpyruvoylglucosamine reductase, EC 1.1.1.158
   proton + Nicotinamide adenine dinucleotide phosphate - reduced + UDP-N-acetyl-3-O-(1-carboxyvinyl)-D-glucosamine → Nicotinamide adenine dinucleotide phosphate + UDP-N-acetylmuramate  (cytosol)
   Genes: B956_RS10915

69. UDP-N-acetylmuramoyl-L-alanine synthetase, EC 6.3.2.8
   L-alanine + ATP + UDP-N-acetylmuramate → ADP + proton + hydrogenphosphate + UDP-N-acetylmuramoyl-L-alanine  (cytosol)
   Genes: B956_RS16000

70. UDP-N-acetylmuramoyl-L-alanyl-D-glutamate synthetase, EC 6.3.2.9
   ATP + D-Glutamate + UDP-N-acetylmuramoyl-L-alanine → ADP + proton + hydrogenphosphate + UDP-N-acetylmuramoyl-L-alanyl-D-glutamate  (cytosol)
   Genes: B956_RS13250

71. UDP-N-acetylmuramoyl-L-alanyl-D-glutamyl-meso-2,6-diaminopimelate synthetase, EC 6.3.2.13
   meso-2,6-Diaminoheptanedioate + ATP + UDP-N-acetylmuramoyl-L-alanyl-D-glutamate → ADP + proton + hydrogenphosphate + UDP-N-acetylmuramoyl-L-alanyl-D-gamma-glutamyl-meso-2,6-diaminopimelate  (cytosol)

72. UDP-N-acetylmuramoyl-L-alanyl-D-glutamyl-meso-2,6-diaminopimeloyl-D-alanyl-D-alanine synthetase, EC 6.3.2.15
   D-Alanyl-D-alanine + ATP + UDP-N-acetylmuramoyl-L-alanyl-D-gamma-glutamyl-meso-2,6-diaminopimelate → ADP + proton + hydrogenphosphate + UDP-N-acetylmuramoyl-L-alanyl-D-glutamyl-meso-2,6-diaminopimeloyl-D-alanyl-D-alanine  (cytosol)

73. Undecaprenyl diphosphate synthase, EC 2.5.1.31
   Farnesyl diphosphate + 8 Isopentenyl diphosphate → 8 Diphosphate + Undecaprenyl diphosphate  (cytosol)
   Genes: B956_RS13635

74. URFGTT, EC 2.1.1.-
   2-Octaprenyl-6-methoxy-1,4-benzoquinone + S-Adenosyl-L-methionine → 2-Octaprenyl-3-methyl-6-methoxy-1,4-benzoquinone + S-Adenosyl-L-homocysteine + proton  (cytosol)
   Genes: 1224923.3.1367_13.peg or 1224923.3.163_13.peg